One subsystem of GEM-MIT1002_Prokka_SEED_model (C-CoMP-STC/GEM-mit1002), a genome-scale metabolic model of Alteromonas macleodii: 18 reactions and 20 genes.
The model file names no subsystems; reactions are grouped by the subsystem or pathway that their identifiers have in BiGG, VMH, KEGG or MetaCyc, so a group may be only a fragment of its pathway.

1. L-Asparagine:tRNA(Asn) ligase (AMP-forming), EC 6.1.1.22
   ATP + L-Asparagine + tRNA(Asn) → PPi + AMP + H+ + Asn-tRNA(Asn)  (cytosol_0)
   Genes: MIT1002_01371

2. L-Valine:tRNAVal ligase (AMP-forming), EC 6.1.1.9
   ATP + L-Valine + tRNA(Val) → PPi + AMP + H+ + L-Valyl-tRNA(Val)  (cytosol_0)
   Genes: MIT1002_03195

3. L-Leucine:tRNA(Leu) ligase (AMP-forming), EC 6.1.1.4
   ATP + L-Leucine + tRNA(Leu) → PPi + AMP + H+ + L-Leucyl-tRNA  (cytosol_0)
   Genes: MIT1002_01857

4. L-Alanine:tRNA(Ala) ligase (AMP-forming), EC 6.1.1.7
   ATP + L-Alanine + tRNA(Ala) → PPi + AMP + H+ + L-Alanyl-tRNA  (cytosol_0)
   Genes: MIT1002_01128

5. L-Histidine:tRNA(His) ligase (AMP-forming), EC 6.1.1.21
   ATP + L-Histidine + tRNA(His) → PPi + AMP + H+ + L-Histidyl-tRNA(His)  (cytosol_0)
   Genes: MIT1002_02787

6. L-Threonine:tRNA(Thr) ligase (AMP-forming), EC 6.1.1.3
   ATP + L-Threonine + tRNA(Thr) → PPi + AMP + 2 H+ + L-Threonyl-tRNA(Thr)  (cytosol_0)
   Genes: MIT1002_01603

7. L-Tryptophan -tRNA(Trp) ligase (AMP-forming), EC 6.1.1.2
   ATP + L-Tryptophan + tRNA(Trp) → PPi + AMP + H+ + L-Tryptophanyl-tRNA(Trp)  (cytosol_0)
   Genes: MIT1002_00440

8. L-Isoleucine:tRNA(Ile) ligase (AMP-forming), EC 6.1.1.5
   ATP + L-Isoleucine + tRNA(Ile) → PPi + AMP + H+ + L-Isoleucyl-tRNA(Ile)  (cytosol_0)
   Genes: MIT1002_02742

9. L-Arginine:tRNA(Arg) ligase (AMP-forming), EC 6.1.1.19
   ATP + L-Arginine + tRNA(Arg) → PPi + AMP + H+ + L-Arginyl-tRNA  (cytosol_0)
   Genes: MIT1002_01193

10. L-Serine:tRNA(Ser) ligase (AMP-forming), EC 6.1.1.11
   ATP + L-Serine + tRNA(Ser) → PPi + AMP + 2 H+ + L-Seryl-tRNA(Ser)  (cytosol_0)
   Genes: MIT1002_02176

11. L-Glutamine:tRNA(Gln) ligase (AMP-forming), EC 6.1.1.18
   ATP + L-Glutamine + tRNA(Gln) → PPi + AMP + H+ + Gln-tRNA(Gln)  (cytosol_0)
   Genes: MIT1002_01964

12. L-Aspartate:tRNA(Asp) ligase (AMP-forming), EC 6.1.1.12, 6.1.1.23
   ATP + L-Aspartate + tRNA(Asp) → PPi + AMP + H+ + L-Aspartyl-tRNA(Asp)  (cytosol_0)
   Genes: MIT1002_01329

13. L-Proline:tRNA(Pro) ligase (AMP-forming), EC 6.1.1.15
   ATP + L-Proline + tRNA(Pro) → PPi + AMP + 2 H+ + L-Prolyl-tRNA(Pro)  (cytosol_0)
   Genes: MIT1002_02773

14. L-Tyrosine:tRNA(Tyr) ligase (AMP-forming), EC 6.1.1.1
   ATP + L-Tyrosine + tRNA(Tyr) → PPi + AMP + H+ + L-Tyrosyl-tRNA(Tyr)  (cytosol_0)
   Genes: MIT1002_03151

15. Glycine:tRNA(Gly) ligase (AMP-forming), EC 6.1.1.14
   ATP + Glycine + tRNA(Gly) → PPi + AMP + H+ + Glycyl-tRNA(Gly)  (cytosol_0)
   Genes: MIT1002_00006 or MIT1002_00007

16. L-Phenylalanine:tRNA(Ala) ligase (AMP-forming), EC 6.1.1.20
   ATP + L-Phenylalanine + tRNA(Phe) → PPi + AMP + H+ + L-Phenylalanyl-tRNA(Phe)  (cytosol_0)
   Genes: MIT1002_01636 or MIT1002_01637

17. L-Cysteine:tRNA(Cys) ligase (AMP-forming), EC 6.1.1.16
   ATP + L-Cysteine + tRNA(Cys) → PPi + AMP + H+ + L-Cysteinyl-tRNA(Cys)  (cytosol_0)
   Genes: MIT1002_02500

18. L-Methionine:tRNAMet ligase (AMP-forming), EC 6.1.1.10
   ATP + L-Methionine + tRNA(Met) → PPi + AMP + H+ + L-Methionyl-tRNA  (cytosol_0)
   Genes: MIT1002_02491

Subsystem: Aminoacyl-tRNA biosynthesis